Sulfoquinovose metabolism - Cupriavidus sp. Agwp_2
KEGG pathway cupa00566
Organism: Cupriavidus sp. Agwp_2 (Prokaryotes > Bacteria > Betaproteobacteria > Cupriavidus)
The steps and any description are KEGG's general ones. This genome's genes are matched to them by orthology.

## Reactions
* (2R)-3-Sulfolactate <=> 3-Sulfopyruvate. (2R)-3-Sulfolactate + NAD+ <=> 3-Sulfopyruvate + NADH + H+ (R07136, EC 1.1.1.37). Catalysed by malate dehydrogenase: LPA45_12145.
* Links (2R)-3-Sulfolactate and Pyruvate. (2R)-3-Sulfolactate <=> Pyruvate + HSO3- (R07633, EC 4.4.1.24). Catalysed by (2R)-sulfolactate sulfo-lyase subunit alpha: LPA45_02570; (2R)-sulfolactate sulfo-lyase subunit beta: LPA45_02575.
